# Fatty acid metabolism - Fidelibacter multiformis
KEGG pathway fml01212
Organism: Fidelibacter multiformis (Prokaryotes > Bacteria > Fidelibacterota > Fidelibacter)
Projected from a reference pathway through KEGG orthologs, so not all of it need apply to this organism.
Only part of this genome's gene assignments is listed here.
Class: Pathway map

## Reactions
- (3R)-3-Hydroxybutanoyl-[acyl-carrier protein] => But-2-enoyl-[acyl-carrier protein]. (3R)-3-Hydroxybutanoyl-[acyl-carrier protein] <=> But-2-enoyl-[acyl-carrier protein] + H2O (R04428, EC 4.2.1.59). Catalysed by 3-hydroxyacyl-[acyl-carrier protein] dehydratase / trans-2-decenoyl-[acyl-carrier protein] isomerase: fabA (FMIA91_01980).
- (3R)-3-Hydroxyhexanoyl-[acyl-carrier protein] => trans-Hex-2-enoyl-[acp]. (3R)-3-Hydroxyhexanoyl-[acyl-carrier protein] <=> trans-Hex-2-enoyl-[acp] + H2O (R04954, EC 4.2.1.59). Catalysed by 3-hydroxyacyl-[acyl-carrier protein] dehydratase / trans-2-decenoyl-[acyl-carrier protein] isomerase: fabA.
- (3R)-3-Hydroxyoctanoyl-[acyl-carrier protein] => trans-Oct-2-enoyl-[acp]. (3R)-3-Hydroxyoctanoyl-[acyl-carrier protein] <=> trans-Oct-2-enoyl-[acp] + H2O (R04537, EC 4.2.1.59). Catalysed by 3-hydroxyacyl-[acyl-carrier protein] dehydratase / trans-2-decenoyl-[acyl-carrier protein] isomerase: fabA.
- (3R)-3-Hydroxydecanoyl-[acyl-carrier protein] => trans-Dec-2-enoyl-[acp]. (3R)-3-Hydroxydecanoyl-[acyl-carrier protein] <=> trans-Dec-2-enoyl-[acp] + H2O (R04535, EC 4.2.1.59). Catalysed by 3-hydroxyacyl-[acyl-carrier protein] dehydratase / trans-2-decenoyl-[acyl-carrier protein] isomerase: fabA.
- (3R)-3-Hydroxydodecanoyl-[acyl-carrier protein] => trans-Dodec-2-enoyl-[acp]. (3R)-3-Hydroxydodecanoyl-[acyl-carrier protein] <=> trans-Dodec-2-enoyl-[acp] + H2O (R04965, EC 4.2.1.59). Catalysed by 3-hydroxyacyl-[acyl-carrier protein] dehydratase / trans-2-decenoyl-[acyl-carrier protein] isomerase: fabA.
- (3R)-3-Hydroxytetradecanoyl-[acyl-carrier protein] => trans-Tetradec-2-enoyl-[acp]. (3R)-3-Hydroxytetradecanoyl-[acyl-carrier protein] <=> trans-Tetradec-2-enoyl-[acp] + H2O (R04568, EC 4.2.1.59). Catalysed by 3-hydroxyacyl-[acyl-carrier protein] dehydratase / trans-2-decenoyl-[acyl-carrier protein] isomerase: fabA.
- (3R)-3-Hydroxypalmitoyl-[acyl-carrier protein] => trans-Hexadec-2-enoyl-[acp]. (3R)-3-Hydroxypalmitoyl-[acyl-carrier protein] <=> trans-Hexadec-2-enoyl-[acp] + H2O (R04544, EC 4.2.1.59). Catalysed by 3-hydroxyacyl-[acyl-carrier protein] dehydratase / trans-2-decenoyl-[acyl-carrier protein] isomerase: fabA.
- Acetyl-CoA => Malonyl-CoA. ATP + Acetyl-CoA + HCO3- <=> ADP + Orthophosphate + Malonyl-CoA (R00742, EC 6.4.1.2). Catalysed by acetyl-CoA carboxylase, biotin carboxylase subunit: accC (FMIA91_20770); acetyl-CoA carboxylase carboxyl transferase subunit beta: accD (FMIA91_03000); acetyl-CoA carboxylase biotin carboxyl carrier protein: accB (FMIA91_20760).
- Malonyl-CoA => Malonyl-[acyl-carrier protein]. Malonyl-CoA + Acyl-carrier protein <=> CoA + Malonyl-[acyl-carrier protein] (R01626, EC 2.3.1.39). Catalysed by [acyl-carrier-protein] S-malonyltransferase: fabD (FMIA91_05120).
